Pathway: Carbon metabolism - Methanofollis aquaemaris
KEGG pathway maqe01200
Organism: Methanofollis aquaemaris (Prokaryotes > Archaea > Methanobacteriota > Methanofollis)
Genes are placed on KEGG's reference pathway by orthology. The organism may not use every step.
Class: Pathway map

Carbon metabolism is the most basic aspect of life. This map presents an overall view of central carbon metabolism, where the number of carbons is shown for each compound denoted by a circle, excluding a cofactor (CoA, CoM, THF, or THMPT) that is replaced by an asterisk. The map contains carbon utilization pathways of glycolysis (map00010), pentose phosphate pathway (map00030), and citrate cycle (map00020), and six known carbon fixation pathways (map00710 and map00720) as well as some pathways of methane metabolism (map00680). The six carbon fixation pathways are: (1) reductive pentose phosphate cycle (Calvin cycle) in plants and cyanobacteria that perform oxygenic photosynthesis, (2) reductive citrate cycle in photosynthetic green sulfur bacteria and some chemolithoautotrophs, (3) 3-hydroxypropionate bi-cycle in photosynthetic green nonsulfur bacteria, two variants of 4-hydroxybutyrate pathways in Crenarchaeota called (4) hydroxypropionate-hydroxybutyrate cycle and (5) dicarboxylate-hydroxybutyrate cycle, and (6) reductive acetyl-CoA pathway in methanogenic bacteria.

[Methanogenesis, CO2 => methane (module M00567, complete in this genome)]
Step 1: CO2 <=> Formylmethanofuran. Formylmethanofuran + 2 Oxidized ferredoxin + H2O <=> Methanofuran + 2 Reduced ferredoxin + CO2 + 2 H+ (R03015, EC 1.2.7.12). Catalysed by formylmethanofuran dehydrogenase subunit A: RJ40_02845, RJ40_06065; formylmethanofuran dehydrogenase subunit B: RJ40_02840, RJ40_06060; formylmethanofuran dehydrogenase subunit C: RJ40_02850, RJ40_06070; formylmethanofuran dehydrogenase subunit D: RJ40_06055; 4Fe-4S ferredoxin: RJ40_06030; 4Fe-4S ferredoxin: RJ40_06025; formylmethanofuran dehydrogenase subunit E: RJ40_08415.
Step 2: Formylmethanofuran => 5-Formyl-5,6,7,8-tetrahydromethanopterin. Formylmethanofuran + 5,6,7,8-Tetrahydromethanopterin <=> Methanofuran + 5-Formyl-5,6,7,8-tetrahydromethanopterin (R03390, EC 2.3.1.101). Catalysed by formylmethanofuran--tetrahydromethanopterin N-formyltransferase: fhcD (RJ40_06020).
Step 3: 5-Formyl-5,6,7,8-tetrahydromethanopterin <=> 5,10-Methenyltetrahydromethanopterin. 5,10-Methenyltetrahydromethanopterin + H2O <=> 5-Formyl-5,6,7,8-tetrahydromethanopterin + H+ (R03464, EC 3.5.4.27). Catalysed by methenyltetrahydromethanopterin cyclohydrolase: mch (RJ40_10830).
Step 4: 5,10-Methenyltetrahydromethanopterin => 5,10-Methylenetetrahydromethanopterin. 5,10-Methylenetetrahydromethanopterin + Coenzyme F420 + H+ <=> 5,10-Methenyltetrahydromethanopterin + Reduced coenzyme F420 (R04456, EC 1.5.98.1). Catalysed by methylenetetrahydromethanopterin dehydrogenase: RJ40_06365.
Step 5: 5,10-Methylenetetrahydromethanopterin => 5-Methyl-5,6,7,8-tetrahydromethanopterin. 5,10-Methylenetetrahydromethanopterin + Reduced coenzyme F420 <=> 5-Methyl-5,6,7,8-tetrahydromethanopterin + Coenzyme F420 (R04464, EC 1.5.98.2). Catalysed by 5,10-methylenetetrahydromethanopterin reductase: RJ40_06375.
Step 6: 5-Methyl-5,6,7,8-tetrahydromethanopterin + Coenzyme M => 2-(Methylthio)ethanesulfonate. 5-Methyl-5,6,7,8-tetrahydromethanopterin + Coenzyme M + 2 Sodium cation(side 1) <=> 5,6,7,8-Tetrahydromethanopterin + 2-(Methylthio)ethanesulfonate + 2 Sodium cation(side 2) (R04347, EC 7.2.1.4). Catalysed by tetrahydromethanopterin S-methyltransferase subunit A: RJ40_06120, mtrA (RJ40_06130); tetrahydromethanopterin S-methyltransferase subunit B: mtrB (RJ40_06115); tetrahydromethanopterin S-methyltransferase subunit C: RJ40_06110; tetrahydromethanopterin S-methyltransferase subunit D: RJ40_06105; tetrahydromethanopterin S-methyltransferase subunit E: RJ40_06100; tetrahydromethanopterin S-methyltransferase subunit F: RJ40_06125; tetrahydromethanopterin S-methyltransferase subunit H: RJ40_06135.
Step 7: 2-(Methylthio)ethanesulfonate + Coenzyme B => Methane + Coenzyme M 7-mercaptoheptanoylthreonine-phosphate heterodisulfide. Coenzyme B + 2-(Methylthio)ethanesulfonate <=> Coenzyme M 7-mercaptoheptanoylthreonine-phosphate heterodisulfide + Methane (R04541, EC 2.8.4.1). Catalysed by methyl-coenzyme M reductase alpha subunit: mcrA (RJ40_03780), mcrA (RJ40_06095); methyl-coenzyme M reductase beta subunit: mcrB (RJ40_03765), mcrB (RJ40_06075); methyl-coenzyme M reductase gamma subunit: mcrG (RJ40_03775), mcrG (RJ40_06090).
Step 8: Coenzyme M 7-mercaptoheptanoylthreonine-phosphate heterodisulfide => Coenzyme B + Coenzyme M. Coenzyme B + Coenzyme M + 2 Oxidized ferredoxin <=> Coenzyme M 7-mercaptoheptanoylthreonine-phosphate heterodisulfide + 2 Reduced ferredoxin + 2 H+ (R11931, EC 1.8.7.3). Catalysed by heterodisulfide reductase subunit A2: RJ40_06045, RJ40_10045; heterodisulfide reductase subunit B2: hdrB (RJ40_06040); heterodisulfide reductase subunit C2: hdrC (RJ40_06035). Alternatively: Coenzyme B + Coenzyme M + 2 Coenzyme F420 + 2 Reduced ferredoxin + 2 H+ <=> Coenzyme M 7-mercaptoheptanoylthreonine-phosphate heterodisulfide + 2 Reduced coenzyme F420 + 2 Oxidized ferredoxin (R11928, EC 1.8.98.4). Catalysed by heterodisulfide reductase subunit A2: RJ40_06045, RJ40_10045; heterodisulfide reductase subunit B2: hdrB; heterodisulfide reductase subunit C2: hdrC. Alternatively: Coenzyme B + Coenzyme M + 2 Reduced ferredoxin + 2 H+ <=> Coenzyme M 7-mercaptoheptanoylthreonine-phosphate heterodisulfide + 2 Oxidized ferredoxin + 2 Hydrogen (R11943, EC 1.8.98.5). Catalysed by heterodisulfide reductase subunit A2: RJ40_06045, RJ40_10045; heterodisulfide reductase subunit B2: hdrB; heterodisulfide reductase subunit C2: hdrC; F420-non-reducing hydrogenase large subunit: RJ40_04300; F420-non-reducing hydrogenase iron-sulfur subunit: RJ40_06050; F420-non-reducing hydrogenase small subunit: RJ40_04305. Alternatively: Coenzyme B + Coenzyme M + 2 Reduced ferredoxin + 2 CO2 + 2 H+ <=> Coenzyme M 7-mercaptoheptanoylthreonine-phosphate heterodisulfide + 2 Oxidized ferredoxin + 2 Formate (R11944, EC 1.8.98.6). Catalysed by formate dehydrogenase (coenzyme F420) beta subunit: RJ40_03445; heterodisulfide reductase subunit A2: RJ40_06045, RJ40_10045; heterodisulfide reductase subunit B2: hdrB; heterodisulfide reductase subunit C2: hdrC; F420-non-reducing hydrogenase iron-sulfur subunit: RJ40_06050; formate dehydrogenase (coenzyme F420) alpha subunit: RJ40_03450.

[Incomplete reductive citrate cycle, acetyl-CoA => oxoglutarate (module M00620, complete in this genome)]
Step 1: Acetyl-CoA <=> Pyruvate. 2 Reduced ferredoxin + Acetyl-CoA + CO2 + 2 H+ <=> 2 Oxidized ferredoxin + Pyruvate + CoA (R01196, EC 1.2.7.1, 1.2.7.11). Catalysed by pyruvate ferredoxin oxidoreductase alpha subunit: porA (RJ40_07295), porA (RJ40_10880); pyruvate ferredoxin oxidoreductase beta subunit: RJ40_07290, RJ40_10885; pyruvate ferredoxin oxidoreductase delta subunit: RJ40_07305, RJ40_10875; pyruvate ferredoxin oxidoreductase gamma subunit: RJ40_10870; 2-oxoglutarate/2-oxoacid ferredoxin oxidoreductase subunit alpha: RJ40_04455, RJ40_11675; 2-oxoglutarate/2-oxoacid ferredoxin oxidoreductase subunit beta: RJ40_04460, RJ40_11670; 2-oxoisovalerate/pyruvate ferredoxin oxidoreductase gamma subunit: RJ40_07300.
Step 2: Pyruvate => Oxaloacetate. ATP + Pyruvate + HCO3- <=> ADP + Orthophosphate + Oxaloacetate (R00344, EC 6.4.1.1). Catalysed by pyruvate carboxylase subunit A: RJ40_00675; pyruvate carboxylase subunit B: oadA (RJ40_00670).
Step 3: Oxaloacetate <=> (S)-Malate. (S)-Malate + NAD+ <=> Oxaloacetate + NADH + H+ (R00342, EC 1.1.1.37). Catalysed by malate dehydrogenase: RJ40_07735, RJ40_11410.
Step 4: (S)-Malate <=> Fumarate. (S)-Malate <=> Fumarate + H2O (R01082, EC 4.2.1.2). Catalysed by fumarate hydratase subunit alpha: RJ40_11690; fumarate hydratase subunit beta: RJ40_11685.
Step 5: Fumarate <=> Succinate. Fumarate + Coenzyme M + Coenzyme B <=> Succinate + Coenzyme M 7-mercaptoheptanoylthreonine-phosphate heterodisulfide (R10660, EC 1.3.4.1). Catalysed by fumarate reductase (CoM/CoB) subunit A: RJ40_08790; fumarate reductase (CoM/CoB) subunit B: RJ40_08785.
Step 6: Succinate <=> Succinyl-CoA. ATP + Succinate + CoA <=> ADP + Orthophosphate + Succinyl-CoA (R00405, EC 6.2.1.5). Catalysed by succinyl-CoA synthetase alpha subunit: sucD (RJ40_11655); succinyl-CoA synthetase beta subunit: RJ40_11660.
Step 7: Succinyl-CoA <=> 2-Oxoglutarate. 2 Reduced ferredoxin + Succinyl-CoA + CO2 + 2 H+ <=> 2 Oxidized ferredoxin + 2-Oxoglutarate + CoA (R01197, EC 1.2.7.11, 1.2.7.3). Catalysed by 2-oxoglutarate/2-oxoacid ferredoxin oxidoreductase subunit alpha: RJ40_04455, RJ40_11675; 2-oxoglutarate/2-oxoacid ferredoxin oxidoreductase subunit beta: RJ40_04460, RJ40_11670; 2-oxoglutarate ferredoxin oxidoreductase subunit delta: RJ40_11680; 2-oxoglutarate ferredoxin oxidoreductase subunit gamma: RJ40_11665.

[Pentose phosphate pathway, archaea, fructose-6P => ribose-5P (module M00580, complete in this genome)]
Step 1: D-Fructose 6-phosphate <=> D-arabino-Hex-3-ulose 6-phosphate. D-arabino-Hex-3-ulose 6-phosphate <=> D-Fructose 6-phosphate (R05339, EC 5.3.1.27). Catalysed by 6-phospho-3-hexuloisomerase: hxlB (RJ40_01760), RJ40_09880; 3-hexulose-6-phosphate synthase / 6-phospho-3-hexuloisomerase: RJ40_11130.
Step 2: D-arabino-Hex-3-ulose 6-phosphate <=> D-Ribulose 5-phosphate. D-Ribulose 5-phosphate + Formaldehyde <=> D-arabino-Hex-3-ulose 6-phosphate (R05338, EC 4.1.2.43). Catalysed by bifunctional enzyme Fae/Hps: RJ40_03655; 3-hexulose-6-phosphate synthase / 6-phospho-3-hexuloisomerase: RJ40_11130.
Step 3: D-Ribulose 5-phosphate <=> D-Ribose 5-phosphate. D-Ribose 5-phosphate <=> D-Ribulose 5-phosphate (R01056, EC 5.3.1.6). Catalysed by ribose 5-phosphate isomerase A: rpiA (RJ40_03480).

[Cysteine biosynthesis, serine => cysteine (module M00021, complete in this genome)]
Step 1: L-Serine => O-Acetyl-L-serine. L-Serine + Acetyl-CoA <=> O-Acetyl-L-serine + CoA (R00586, EC 2.3.1.30). Catalysed by serine O-acetyltransferase: cysE (RJ40_01045), RJ40_07400, RJ40_10305.
Step 2: O-Acetyl-L-serine + Hydrogen sulfide => L-Cysteine. O-Acetyl-L-serine + Hydrogen sulfide <=> L-Cysteine + Acetate (R00897, EC 2.5.1.47). Catalysed by cysteine synthase: cysK (RJ40_01050).

[Glycolysis (Embden-Meyerhof pathway), glucose => pyruvate (module M00001, partly present)]
Step 1: alpha-D-Glucose => alpha-D-Glucose 6-phosphate. ATP + alpha-D-Glucose <=> ADP + alpha-D-Glucose 6-phosphate (R01786, EC 2.7.1.2). Catalysed by glucokinase: RJ40_06965.
Step 2: alpha-D-Glucose 6-phosphate <=> D-Fructose 6-phosphate (R13199, EC 5.3.1.9). Catalysed by glucose-6-phosphate isomerase, archaeal: RJ40_09165.
Step 3: D-Fructose 6-phosphate => D-Fructose 1,6-bisphosphate. Reaction R00756 or R05805. No gene is listed for this step.
Step 4: D-Fructose 1,6-bisphosphate <=> Glycerone phosphate + D-Glyceraldehyde 3-phosphate (R01068, EC 4.1.2.13). Catalysed by fructose-bisphosphate aldolase / 6-deoxy-5-ketofructose 1-phosphate synthase: RJ40_00525; fructose-bisphosphate aldolase / 2-amino-3,7-dideoxy-D-threo-hept-6-ulosonate synthase: RJ40_08670, RJ40_08675.
Step 5: Glycerone phosphate <=> D-Glyceraldehyde 3-phosphate. D-Glyceraldehyde 3-phosphate <=> Glycerone phosphate (R01015, EC 5.3.1.1). Catalysed by triosephosphate isomerase (TIM): tpiA (RJ40_12555).
Step 6: D-Glyceraldehyde 3-phosphate <=> 3-Phospho-D-glyceroyl phosphate. D-Glyceraldehyde 3-phosphate + Orthophosphate + NAD+ <=> 3-Phospho-D-glyceroyl phosphate + NADH + H+ (R01061, EC 1.2.1.59). Catalysed by glyceraldehyde-3-phosphate dehydrogenase (NAD(P)+) (phosphorylating): RJ40_07945. Alternatively: D-Glyceraldehyde 3-phosphate + Orthophosphate + NADP+ <=> 3-Phospho-D-glyceroyl phosphate + NADPH + H+ (R01063, EC 1.2.1.59). Catalysed by glyceraldehyde-3-phosphate dehydrogenase (NAD(P)+) (phosphorylating): RJ40_07945.
Step 7: 3-Phospho-D-glyceroyl phosphate <=> 3-Phospho-D-glycerate. ATP + 3-Phospho-D-glycerate <=> ADP + 3-Phospho-D-glyceroyl phosphate (R01512, EC 2.7.2.3). Catalysed by phosphoglycerate kinase: RJ40_09110.
Step 8: 3-Phospho-D-glycerate <=> 2-Phospho-D-glycerate. 2-Phospho-D-glycerate <=> 3-Phospho-D-glycerate (R01518, EC 5.4.2.11, 5.4.2.12). Catalysed by 2,3-bisphosphoglycerate-dependent phosphoglycerate mutase: RJ40_11125; 2,3-bisphosphoglycerate-independent phosphoglycerate mutase: RJ40_10850.
Step 9: 2-Phospho-D-glycerate <=> Phosphoenolpyruvate. 2-Phospho-D-glycerate <=> Phosphoenolpyruvate + H2O (R00658, EC 4.2.1.11). Catalysed by enolase 1/2/3: RJ40_01320, RJ40_09580.
Step 10: Phosphoenolpyruvate => Pyruvate. Reaction R00200. No gene is listed for this step.

[Reductive citrate cycle (Arnon-Buchanan cycle) (module M00173, partly present)]
Step 1: Acetyl-CoA <=> Pyruvate. Reaction R01196 (porA, RJ40_07290, RJ40_10885, RJ40_07305, RJ40_10875, RJ40_10870, RJ40_04455, RJ40_11675, RJ40_04460, RJ40_11670, RJ40_07300), as in step 1 of module M00620.
Step 2: Pyruvate => Phosphoenolpyruvate. ATP + Pyruvate + H2O <=> AMP + Phosphoenolpyruvate + Orthophosphate (R00199, EC 2.7.9.2). Catalysed by pyruvate, water dikinase: RJ40_09390.
Step 3: Phosphoenolpyruvate => Oxaloacetate. Orthophosphate + Oxaloacetate <=> H2O + Phosphoenolpyruvate + CO2 (R00345, EC 4.1.1.31). Catalysed by phosphoenolpyruvate carboxylase: RJ40_09525.
  Alternative to steps 2-3: Pyruvate => Oxaloacetate. Reaction R00344 (RJ40_00675, oadA), as in step 2 of module M00620.
Step 4: Oxaloacetate <=> (S)-Malate. Reaction R00342 (RJ40_07735, RJ40_11410), as in step 3 of module M00620.
Step 5: (S)-Malate <=> Fumarate. Reaction R01082 (RJ40_11690, RJ40_11685), as in step 4 of module M00620.
Step 6: Fumarate <=> Succinate. Quinone + Succinate <=> Hydroquinone + Fumarate (R02164, EC 1.3.5.1). Catalysed by succinate dehydrogenase flavoprotein subunit: RJ40_02300.
Step 7: Succinate <=> Succinyl-CoA. Reaction R00405 (sucD, RJ40_11660), as in step 6 of module M00620.
Step 8: Succinyl-CoA <=> 2-Oxoglutarate. Reaction R01197 (RJ40_04455, RJ40_11675, RJ40_04460, RJ40_11670, RJ40_11680, RJ40_11665), as in step 7 of module M00620.
Step 9: 2-Oxoglutarate <=> Isocitrate. Reaction R00267. No gene is listed for this step.
Step 10: Isocitrate => cis-Aconitate. Reaction R01900. No gene is listed for this step.
Step 11: cis-Aconitate => Citrate. Reaction R01325. No gene is listed for this step.
Step 12: Citrate => (3S)-Citryl-CoA. Reaction R01322. No gene is listed for this step.
Step 13: (3S)-Citryl-CoA => Oxaloacetate + Acetyl-CoA. Reaction R00354. No gene is listed for this step.

[Reductive pentose phosphate cycle (Calvin cycle) (module M00165, partly present)]
Step 1: CO2 + D-Ribulose 1,5-bisphosphate => 3-Phospho-D-glycerate. D-Ribulose 1,5-bisphosphate + CO2 + H2O <=> 2 3-Phospho-D-glycerate (R00024, EC 4.1.1.39). Catalysed by ribulose-bisphosphate carboxylase large chain: RJ40_06580.
Step 2: 3-Phospho-D-glycerate <=> 3-Phospho-D-glyceroyl phosphate. Reaction R01512 (RJ40_09110), as in step 7 of module M00001.
Step 3: 3-Phospho-D-glyceroyl phosphate <=> D-Glyceraldehyde 3-phosphate. Reaction R01061 (RJ40_07945), as in step 6 of module M00001. Alternatively: Reaction R01063 (RJ40_07945), as in step 6 of module M00001.
Step 4: D-Glyceraldehyde 3-phosphate <=> Glycerone phosphate. Reaction R01015 (tpiA), as in step 5 of module M00001.
Step 5: D-Glyceraldehyde 3-phosphate + Glycerone phosphate <=> D-Fructose 1,6-bisphosphate. Reaction R01068 (RJ40_00525, RJ40_08670, RJ40_08675), as in step 4 of module M00001.
Step 6: D-Fructose 1,6-bisphosphate => D-Fructose 6-phosphate. D-Fructose 1,6-bisphosphate + H2O <=> D-Fructose 6-phosphate + Orthophosphate (R00762, EC 3.1.3.11). Catalysed by fructose-1,6-bisphosphatase I: RJ40_00530.
Step 7: D-Fructose 6-phosphate + D-Glyceraldehyde 3-phosphate <=> D-Erythrose 4-phosphate + D-Xylulose 5-phosphate. Reaction R01067. No gene is listed for this step.
Step 8: D-Erythrose 4-phosphate + Glycerone phosphate => Sedoheptulose 1,7-bisphosphate. Reaction R01829. No gene is listed for this step.
Step 9: From the product of step 7: D-Erythrose 4-phosphate + D-Fructose 6-phosphate <=> Sedoheptulose 7-phosphate + D-Glyceraldehyde 3-phosphate. Reaction R08575. No gene is listed for this step.
Step 10: From the product of step 8: Sedoheptulose 1,7-bisphosphate => Sedoheptulose 7-phosphate. Reaction R01845. No gene is listed for this step.
Step 11: Sedoheptulose 7-phosphate + D-Glyceraldehyde 3-phosphate <=> D-Ribose 5-phosphate + D-Xylulose 5-phosphate. Reaction R01641. No gene is listed for this step.
Step 12: D-Ribose 5-phosphate <=> D-Ribulose 5-phosphate. Reaction R01056 (rpiA), as in step 3 of module M00580.
Step 13: From the product of step 11: D-Xylulose 5-phosphate <=> D-Ribulose 5-phosphate. Reaction R01529. No gene is listed for this step.
Step 14: D-Ribulose 5-phosphate => D-Ribulose 1,5-bisphosphate. ATP + D-Ribulose 5-phosphate <=> ADP + D-Ribulose 1,5-bisphosphate (R01523, EC 2.7.1.19). Catalysed by phosphoribulokinase: RJ40_03200.

[Further reactions]
  Acetoacetyl-CoA <=> Acetyl-CoA. 2 Acetyl-CoA <=> CoA + Acetoacetyl-CoA (R00238, EC 2.3.1.9). Catalysed by acetyl-CoA C-acetyltransferase: RJ40_08450.
  D-Ribulose 1,5-bisphosphate => 2-Phosphoglycolate + 3-Phospho-D-glycerate. D-Ribulose 1,5-bisphosphate + Oxygen <=> 3-Phospho-D-glycerate + 2-Phosphoglycolate (R03140, EC 4.1.1.39). Catalysed by ribulose-bisphosphate carboxylase large chain: RJ40_06580.
  Glycine => L-Serine. 5,10-Methylenetetrahydrofolate + Glycine + H2O <=> Tetrahydrofolate + L-Serine (R00945, EC 2.1.2.1). Catalysed by glycine hydroxymethyltransferase: RJ40_09470.
  Glycine => Ammonia. Glycine + Tetrahydrofolate + NAD+ <=> 5,10-Methylenetetrahydrofolate + Ammonia + CO2 + NADH + H+ (R01221, EC 1.4.1.27). Catalysed by dihydrolipoyl dehydrogenase: RJ40_09140.
  (S)-Malate <=> Pyruvate. (S)-Malate + NAD+ <=> Pyruvate + CO2 + NADH + H+ (R00214, EC 1.1.1.38). Catalysed by malate dehydrogenase (oxaloacetate-decarboxylating): RJ40_02305.
  Acetate => Acetyl-CoA. ATP + Acetate + CoA <=> AMP + Diphosphate + Acetyl-CoA (R00235, EC 6.2.1.1). Catalysed by acetyl-CoA synthetase: RJ40_01265, RJ40_01270, acs (RJ40_03495), acs (RJ40_08345).
  CO2 <=> CO. CO + H2O + 2 Oxidized ferredoxin <=> CO2 + 2 Reduced ferredoxin + 2 H+ (R07157, EC 1.2.7.4). Catalysed by anaerobic carbon-monoxide dehydrogenase catalytic subunit: cooS (RJ40_02225).
  10-Formyltetrahydrofolate => 5,10-Methenyltetrahydrofolate. 5,10-Methenyltetrahydrofolate + H2O <=> 10-Formyltetrahydrofolate + H+ (R01655, EC 3.5.4.9). Catalysed by methylenetetrahydrofolate dehydrogenase (NADP+) / methenyltetrahydrofolate cyclohydrolase: folD (RJ40_09465).
  5,10-Methenyltetrahydrofolate => 5,10-Methylenetetrahydrofolate. 5,10-Methylenetetrahydrofolate + NADP+ <=> 5,10-Methenyltetrahydrofolate + NADPH (R01220, EC 1.5.1.5). Catalysed by methylenetetrahydrofolate dehydrogenase (NADP+) / methenyltetrahydrofolate cyclohydrolase: folD.
  Dihydrolipoylprotein => Lipoylprotein. Dihydrolipoylprotein + NAD+ <=> Lipoylprotein + NADH + H+ (R03815, EC 1.8.1.4). Catalysed by dihydrolipoyl dehydrogenase: RJ40_09140.
  3-Phospho-D-glycerate => 3-Phosphonooxypyruvate. 3-Phospho-D-glycerate + NAD+ <=> 3-Phosphonooxypyruvate + NADH + H+ (R01513, EC 1.1.1.95). Catalysed by D-3-phosphoglycerate dehydrogenase / 2-oxoglutarate reductase: RJ40_09385.
  D-Ribose 5-phosphate <=> 5-Phospho-alpha-D-ribose 1-diphosphate. ATP + D-Ribose 5-phosphate <=> AMP + 5-Phospho-alpha-D-ribose 1-diphosphate (R01049, EC 2.7.6.1). Catalysed by ribose-phosphate pyrophosphokinase: RJ40_09015.
  2-Oxoglutarate <=> L-Glutamate. L-Glutamate + NADP+ + H2O <=> 2-Oxoglutarate + Ammonia + NADPH + H+ (R00248, EC 1.4.1.3). Catalysed by glutamate dehydrogenase (NAD(P)+): RJ40_01465, RJ40_04990.
  D-Glyceraldehyde => D-Glycerate. D-Glyceraldehyde + H2O + Oxidized ferredoxin <=> D-Glycerate + H+ + Reduced ferredoxin (R08571, EC 1.2.7.5). Catalysed by aldehyde:ferredoxin oxidoreductase: RJ40_05005, RJ40_08555, RJ40_08590.
  Pyruvate => Acetyl-CoA. Pyruvate + CoA + NAD+ <=> Acetyl-CoA + CO2 + NADH + H+ (R00209, EC 1.2.1.104). Catalysed by dihydrolipoyl dehydrogenase: RJ40_09140.
  2-Oxoglutarate => Succinyl-CoA. 2-Oxoglutarate + CoA + NAD+ <=> Succinyl-CoA + CO2 + NADH + H+ (R08549, EC 1.2.1.105). Catalysed by dihydrolipoyl dehydrogenase: RJ40_09140.
  alpha-D-Glucose 6-phosphate <=> beta-D-Fructose 6-phosphate (R02740, EC 5.3.1.9). Catalysed by glucose-6-phosphate isomerase, archaeal: RJ40_09165.
  Ammonia => Carbamoyl phosphate. ATP + Ammonia + HCO3- <=> ADP + Carbamoyl phosphate + H2O (R00150, EC 2.7.2.2). Catalysed by carbamate kinase: arcC (RJ40_11195).
  Formylmethanofuran => Formate. Formylmethanofuran + H2O <=> Formate + Methanofuran (R08060, EC 1.2.7.12). Catalysed by formylmethanofuran dehydrogenase subunit A: RJ40_02845, RJ40_06065; formylmethanofuran dehydrogenase subunit B: RJ40_02840, RJ40_06060; formylmethanofuran dehydrogenase subunit C: RJ40_02850, RJ40_06070; formylmethanofuran dehydrogenase subunit D: RJ40_06055; 4Fe-4S ferredoxin: RJ40_06030; 4Fe-4S ferredoxin: RJ40_06025; formylmethanofuran dehydrogenase subunit E: RJ40_08415.
  Formate => CO2. Formate + Coenzyme F420 <=> CO2 + Reduced coenzyme F420 (R10797, EC 1.17.98.3). Catalysed by formate dehydrogenase (coenzyme F420) beta subunit: RJ40_03445; formate dehydrogenase (coenzyme F420) alpha subunit: RJ40_03450.
  Links Coenzyme M + 5-Methyl-H4SPT and 2-(Methylthio)ethanesulfonate + Tetrahydrosarcinapterin. 5-Methyl-H4SPT + Coenzyme M + 2 Sodium cation(side 1) <=> Tetrahydrosarcinapterin + 2-(Methylthio)ethanesulfonate + 2 Sodium cation(side 2) (R12291, EC 7.2.1.4). Catalysed by tetrahydromethanopterin S-methyltransferase subunit A: RJ40_06120, mtrA; tetrahydromethanopterin S-methyltransferase subunit B: mtrB; tetrahydromethanopterin S-methyltransferase subunit C: RJ40_06110; tetrahydromethanopterin S-methyltransferase subunit D: RJ40_06105; tetrahydromethanopterin S-methyltransferase subunit E: RJ40_06100; tetrahydromethanopterin S-methyltransferase subunit F: RJ40_06125; tetrahydromethanopterin S-methyltransferase subunit H: RJ40_06135.
  Formaldehyde => 5,10-Methylenetetrahydromethanopterin. 5,6,7,8-Tetrahydromethanopterin + Formaldehyde <=> 5,10-Methylenetetrahydromethanopterin + H2O (R08058, EC 4.2.1.147). Catalysed by bifunctional enzyme Fae/Hps: RJ40_03655.

[Modules complete in this genome]
  Cysteine biosynthesis, serine => cysteine (M00021)
  PRPP biosynthesis, ribose-5P => PRPP (M00005)
  Incomplete reductive citrate cycle, acetyl-CoA => oxoglutarate (M00620)
  Methanogenesis, CO2 => methane (M00567)
  Pentose phosphate pathway, archaea, fructose-6P => ribose-5P (M00580)
  CAM (Crassulacean acid metabolism), dark (M00168)
  Pyruvate oxidation, pyruvate => acetyl-CoA (M00307)
